One subsystem of 1316414.3 (emmamglass/PATHGENN), a genome-scale metabolic model of Enterococcus sp. HSIEG1: 15 reactions and 22 genes.
The model file names no subsystems; reactions are grouped by the subsystem or pathway that their identifiers have in BiGG, VMH, KEGG or MetaCyc, so a group may be only a fragment of its pathway.
Identifiers like apel:CA267_016805 are KEGG genes, often of other species, which seem to stand in for this genome's matching genes.

1. NAD diphosphatase, EC 3.6.1.22, 3.6.1.9
   H2O + NAD => AMP + 2 H+ + Nicotinamide ribonucleotide  (cytosol)
   Genes: apel:CA267_016805

2. Nicotinamide ribonucleotide phosphohydrolase, EC 3.1.3.5
   Nicotinamide ribonucleotide + H2O <=> N-Ribosylnicotinamide + Phosphate  (cytosol)
   Genes: bana:BARAN1_0251 or paea:R70723_06215 or paeh:H70357_07035 or nmk:CHR53_22710

3. ATP:N-ribosylnicotinamide 5'-phosphotransferase, EC 2.7.1.22
   ATP + N-Ribosylnicotinamide <=> ADP + H+ + Nicotinamide ribonucleotide  (cytosol)
   Genes: smf:Smon_0517

4. Atp:Nicotinamide-Nucleotide Adenylyltransferase, Nucleus, EC 2.7.7.1, 2.7.7.18
   ATP + Nicotinamide ribonucleotide <=> NAD + PPi  (cytosol)
   Genes: smf:Smon_0517 or cpro:CPRO_05830 or ega:AL523_14620 or ccel:CCDG5_0474 or mul:MUL_3692

5. Nicotinamide-D-ribonucleotide amidohydrolase, EC 3.5.1.42
   H2O + Nicotinamide ribonucleotide <=> NH3 + Nicotinate ribonucleotide  (cytosol)
   Genes: ecas:ECBG_01187 or ega:AL523_05235

6. Nicotinate D-ribonucleotide phosphohydrolase, EC 3.1.3.5
   Nicotinate ribonucleotide + H2O => Nicotinate D-ribonucleoside + Phosphate  (cytosol)
   Genes: bana:BARAN1_0251 or paea:R70723_06215 or paeh:H70357_07035 or nmk:CHR53_22710

7. Nicotinate D-ribonucleoside:orthophosphate ribosyltransferase, EC 2.4.2.1
   Nicotinate D-ribonucleoside + Phosphate <=> H+ + Niacin + Ribose 1-phosphate  (cytosol)
   Genes: ecas:ECBG_01372 or ega:AL523_06320 or ecas:ECBG_01373

8. Nicotinate Phosphoribosyltransferase, EC 2.4.2.11
   PPi + Nicotinate ribonucleotide <=> Niacin + PRPP  (cytosol)
   Genes: ecas:ECBG_02668 or aaxa:NCTC10138_01451

9. Nicotinamidase, EC 3.5.1.19, 3.5.1.4
   H2O + Nicotinamide <=> NH3 + Niacin  (cytosol)
   Genes: tep:TepRe1_1603 or carc:NY10_1468

10. N-Ribosylnicotinamide:orthophosphate ribosyltransferase, EC 2.4.2.1
   Phosphate + N-Ribosylnicotinamide <=> H+ + Nicotinamide + Ribose 1-phosphate  (cytosol)
   Genes: ecas:ECBG_01372 or ega:AL523_06320 or ecas:ECBG_01373

11. Atp:Nicotinamide-Nucleotide Adenylyltransferase, Nucleus, EC 2.7.7.1, 2.7.7.18
   ATP + Nicotinate ribonucleotide => Deamido-NAD + PPi  (cytosol)
   Genes: smf:Smon_0517 or cpro:CPRO_05830 or ega:AL523_14620 or ccel:CCDG5_0474 or mul:MUL_3692

12. Deamino-NAD+ nucleotidohydrolase, EC 3.6.1.22, 3.6.1.9
   H2O + Deamido-NAD <=> AMP + 2 H+ + Nicotinate ribonucleotide  (cytosol)
   Genes: apel:CA267_016805

13. Nad(+) Synthetase, EC 6.3.1.5, 6.3.5.1
   ATP + NH3 + Deamido-NAD => NAD + PPi + AMP + 2 H+  (cytosol)
   Genes: ecas:ECBG_02669

14. N-ribosylnicotinamide ribohydrolase, EC 3.2.2.-, 3.2.2.1
   H2O + N-Ribosylnicotinamide => Nicotinamide + beta-D-Ribofuranose + H+  (cytosol)
   Genes: ppe:PEPE_0161

15. Rxnbwi-19.X, EC 2.7.1.23
   ATP + NAD <=> NADP + ADP + H+  (cytosol)
   Genes: ecas:ECBG_02005

Genes: bana:BARAN1_0251, paea:R70723_06215, paeh:H70357_07035, nmk:CHR53_22710, ecas:ECBG_02668, aaxa:NCTC10138_01451, smf:Smon_0517, cpro:CPRO_05830, ega:AL523_14620, ccel:CCDG5_0474, mul:MUL_3692, apel:CA267_016805, ppe:PEPE_0161, ecas:ECBG_01187, ega:AL523_05235, ecas:ECBG_02005, ecas:ECBG_02669, ecas:ECBG_01372, ega:AL523_06320, ecas:ECBG_01373, tep:TepRe1_1603, carc:NY10_1468

Subsystem: Nicotinate and nicotinamide metabolism